Glyoxylate and dicarboxylate metabolism in Saccharomyces cerevisiae S288C
Subsystem of The Consensus Genome-Scale Metabolic Model of Yeast (hongzhonglu/digital_cell_course), a genome-scale metabolic model of Saccharomyces cerevisiae S288C. It holds 7 reactions and 3 genes.

- 2 hydrogen peroxide → 2 H2O + oxygen in the cytoplasm. catalase (EC 1.11.1.6), encoded by CTT1. PMID 3536508. KEGG R00009; MetaNetX MNXR96455. KEGG ID curated (PR #220)
- formate + NAD → carbon dioxide + NADH in the cytoplasm. formate dehydrogenase (EC 1.2.1.2), encoded by FDH1. KEGG R00519; MetaNetX MNXR99475.
- isocitrate → glyoxylate + succinate in the cytoplasm. isocitrate lyase (EC 4.1.3.1, 4.1.3.30), encoded by ICL1. KEGG R00479; MetaNetX MNXR100789.
- 3-oxalomalate(3-) ⇌ glyoxylate + oxaloacetate in the cytoplasm. 3-oxalomalate glyoxylate-lyase (oxaloacetate-forming) (EC 4.1.3.13), no gene assigned. KEGG R00477; MetaNetX MNXR106549. added after the Biolog update (PR #149); rhea:22032;3-oxalomalate(3-)_C Source
- coenzyme A + H+ + 2-hydroxyglutarate ⇌ glyoxylate + H2O + propionyl-CoA in the cytoplasm. seed:rxn00681, no gene assigned. MetaNetX MNXR134240. metabolites observed in metabolomics data (PR #156) | model.S(400,3932) curated (PR #222) | model.S(601,3932) curated (PR #222) | model.S(610,3932) curated (PR #222)
- glyoxylate + H2O + propionyl-CoA → coenzyme A + H+ + (2R,3S)-3-methylmalate in the cytoplasm. malate/beta-methylmalate synthase (EC 2.3.3.-), no gene assigned. MetaNetX MNXR121603. metabolites observed in metabolomics data (PR #156)
- H2O + 2-phosphoglycolate → phosphate + glycolate in the cytoplasm. 2-phosphoglycolate phosphohydrolase (EC 3.1.3.18), no gene assigned. KEGG R01334; MetaNetX MNXR102543. added after the Biolog update (PR #149); rhea:14369;2-phosphoglycolate_P Source